# Cardiolipin Biosynthesis CL(14:0/20:0/22:0/22:1(13Z)) (SMP0096941, PW097964)

Organism: Drosophila melanogaster
Category: Metabolic

## Reactions and transport
1. NADH + Dihydroxyacetone phosphate + Hydrogen Ion => NAD + Glycerol 3-phosphate; catalysed by Glycerol-3-phosphate dehydrogenase [NAD(+)], cytoplasmic (Gpdh)
2. Tetradecanoyl-CoA + Glycerol 3-phosphate => Coenzyme A + LPA(14:0/0:0); catalysed by BcDNA.GH07066 (mino)
3. Eicosanoyl-CoA + LPA(14:0/0:0) => PA(14:0/20:0) + Coenzyme A; catalysed by 1-acyl-sn-glycerol-3-phosphate acyltransferase (Agpat1)
4. Transport: PA(14:0/20:0) [Mitochondrial Outer Membrane] => PA(14:0/20:0) [Mitochondrial Inner Membrane]
5. PA(14:0/20:0) + Cytidine triphosphate => CDP-DG(14:0/20:0) + Pyrophosphate; catalysed by Phosphatidate cytidylyltransferase (CdsA-RA); EC 2.7.7.41
6. CDP-DG(14:0/20:0) + Glycerol 3-phosphate => Cytidine monophosphate + PGP(14:0/20:0); catalysed by CDP-diacylglycerol--glycerol-3-phosphate 3-phosphatidyltransferase (PL D); EC 2.7.8.5
7. Water + PGP(14:0/20:0) => PG(14:0/20:0) + Phosphate; catalysed by Phosphatidylglycerophosphatase and protein-tyrosine phosphatase 1 (PTPMT1)
8. CDP-DG(22:0/22:1(13Z)) + PG(14:0/20:0) => Cytidine monophosphate + CL(14:0/20:0/22:0/22:1(13Z)); catalysed by Probable cardiolipin synthase (CMP-forming) (CLS)

## Linked pathways
Glycolysis via Dihydroxyacetone phosphate

## Proteins
Phosphatidate cytidylyltransferase (CdsA-RA, B6IDT4); BcDNA.GH07066 (mino, Q9Y137); 1-acyl-sn-glycerol-3-phosphate acyltransferase (Agpat1, Q9VYJ4); Glycerol-3-phosphate dehydrogenase [NAD(+)], cytoplasmic (Gpdh, Q9VML0); CDP-diacylglycerol--glycerol-3-phosphate 3-phosphatidyltransferase (PL D, Q9VE36); Phosphatidylglycerophosphatase and protein-tyrosine phosphatase 1 (PTPMT1, Q9VCI6); Probable cardiolipin synthase (CMP-forming) (CLS, Q9VBN4)

## Metabolites
CDP-DG(14:0/20:0); CDP-DG(22:0/22:1(13Z)); CL(14:0/20:0/22:0/22:1(13Z)); Coenzyme A; Cytidine monophosphate; Cytidine triphosphate; Dihydroxyacetone phosphate; Eicosanoyl-CoA; Glycerol 3-phosphate; Hydrogen Ion; LPA(14:0/0:0); NAD; NADH; PA(14:0/20:0); PG(14:0/20:0); PGP(14:0/20:0); Phosphate; Pyrophosphate; Tetradecanoyl-CoA; Water

## Summary
Cardiolipin (CL) is an important component of the inner mitochondrial membrane where it constitutes about 20% of the total lipid composition. It is essential for the optimal function of numerous enzymes that are involved in mitochondrial energy metabolism (Wikipedia). Cardiolipin biosynthesis occurs mainly in the mitochondria, but there also exists an alternative synthesis route for CDP-diacylglycerol that takes place in the endoplasmic reticulum. This second route may supplement this pathway. All membrane-localized enzymes are coloured dark green in the image. First, dihydroxyacetone phosphate (or glycerone phosphate) from glycolysis is used by the cytosolic enzyme glycerol-3-phosphate dehydrogenase [NAD(+)] to synthesize sn-glycerol 3-phosphate. Second, the mitochondrial outer membrane enzyme glycerol-3-phosphate acyltransferase esterifies an acyl-group to the sn-1 position of sn-glycerol 3-phosphate to form 1-acyl-sn-glycerol 3-phosphate (lysophosphatidic acid or LPA). Third, the enzyme 1-acyl-sn-glycerol-3-phosphate acyltransferase converts LPA into phosphatidic acid (PA or 1,2-diacyl-sn-glycerol 3-phosphate) by esterifying an acyl-group to the sn-2 position of the glycerol backbone. PA is then transferred to the inner mitochondrial membrane to continue cardiolipin synthesis. Fourth, magnesium-dependent phosphatidate cytidylyltransferase catalyzes the conversion of PA into CDP-diacylglycerol. Fifth, CDP-diacylglycerol--glycerol-3-phosphate 3-phosphatidyltransferase synthesizes phosphatidylglycerophosphate (PGP). Sixth, phosphatidylglycerophosphatase and protein-tyrosine phosphatase dephosphorylates PGP to form phosphatidylglycerol (PG). Last, cardiolipin synthase catalyzes the synthesis of cardiolipin by transferring a phosphatidyl group from a second CDP-diacylglycerol to PG. It requires a divalent metal cation cofactor.

## References
PMID 21676256, PMID 22409430